One subsystem of AGORA2 Staphylococcus aureus M1244, a genome-scale metabolic model of Staphylococcus aureus M1244, version 2.01: 3 reactions and 4 genes.

1. prephenate dehydrogenase, EC 1.3.1.12
   NAD+ + Prephenate -> 3-(4-hydroxyphenyl)pyruvate + CO2 + NADH  (cytosol)
   Genes: 1169270.3.1394_15.peg

2. Tyrosine Transaminase, EC 2.6.1.1, 2.6.1.5, 2.6.1.57, 2.6.1.9
   2-Oxoglutarate + L-tyrosine <-> 3-(4-hydroxyphenyl)pyruvate + L-glutamate  (cytosol)
   Genes: 1169270.3.1959_21.peg or 1169270.3.698_17.peg

3. PrephenateNADP+ oxidoreductase(decarboxylating), EC 1.3.1.13
   NADP+ + Prephenate -> 3-(4-hydroxyphenyl)pyruvate + CO2 + NADPH  (cytosol)
   Genes: WWE_RS15610

Subsystem: Tyrosine metabolism